AGORA 1.03 Faecalibacterium cf. prausnitzii KLE1255: Fructose and mannose metabolism
Organism: Faecalibacterium cf. prausnitzii KLE1255
5 reactions and 7 genes.

- D-Fructose 1-phosphate <-> Dihydroxyacetone phosphate + D-Glyceraldehyde in the cytosol. D-Fructose 1-Phosphate D-Glyceraldehyde-3-Phosphate-Lyase (EC 4.1.2.13), encoded by 748224.3.peg.1061.
- L-fucose <-> L-fuculose in the cytosol. L-fucose isomerase (EC 5.3.1.3), encoded by 748224.3.peg.471.
- D-Mannose 1-phosphate <-> D-Mannose 6-phosphate in the cytosol. Phosphomannomutase (EC 5.4.2.8), encoded by 748224.3.peg.762.
- NAD+ + D-glucitol -> D-Fructose + H+ + NADH in the cytosol. D-Sorbitol Dehydrogenase (D-Fructose Producing) (EC 1.1.1.14, 1.1.1.15), encoded by 748224.3.peg.990.
- ATP + D-Fructose -> ADP + D-Fructose 6-phosphate + H+ in the cytosol. Hexokinase (D-Fructose:ATP) (EC 2.7.1.1, 2.7.1.4), encoded by 748224.3.peg.1412 or 748224.3.peg.2224 or 748224.3.peg.993.

Genes: 748224.3.peg.1061, 748224.3.peg.471, 748224.3.peg.1412, 748224.3.peg.2224, 748224.3.peg.993, 748224.3.peg.762, 748224.3.peg.990